Sulfur cycle - Vibrio metoecus
KEGG pathway vmt01320
Organism: Vibrio metoecus (Prokaryotes > Bacteria > other Gammaproteobacteria > Vibrio)
Genes are placed on KEGG's reference pathway by orthology. The organism may not use every step.
Class: Pathway map

[Assimilatory sulfate reduction, sulfate => H2S (module M00176, complete in this genome)]
Step 1: Sulfate => Adenylyl sulfate. ATP + Sulfate <=> Diphosphate + Adenylyl sulfate (R00529, EC 2.7.7.4). Catalysed by sulfate adenylyltransferase subunit 1: cysN (QYQ96_01670); sulfate adenylyltransferase subunit 2: cysD (QYQ96_01665).
Step 2: Adenylyl sulfate => 3'-Phosphoadenylyl sulfate. ATP + Adenylyl sulfate <=> ADP + 3'-Phosphoadenylyl sulfate (R00509, EC 2.7.1.25). Catalysed by adenylylsulfate kinase: cysC (QYQ96_01675).
Step 3: 3'-Phosphoadenylyl sulfate => Sulfite. Thioredoxin + 3'-Phosphoadenylyl sulfate <=> Thioredoxin disulfide + Sulfite + Adenosine 3',5'-bisphosphate (R02021, EC 1.8.4.8). Catalysed by phosphoadenosine phosphosulfate reductase: QYQ96_11910.
Step 4: Sulfite => Hydrogen sulfide. Hydrogen sulfide + 3 NADP+ + 3 H2O <=> Sulfite + 3 NADPH + 3 H+ (R00858, EC 1.8.1.2). Catalysed by sulfite reductase (NADPH) flavoprotein alpha-component: QYQ96_11920; sulfite reductase (NADPH) hemoprotein beta-component: cysI (QYQ96_11915).

[Further reactions]
  Hydrogen sulfide => L-Cysteine. O-Acetyl-L-serine + Hydrogen sulfide <=> L-Cysteine + Acetate (R00897, EC 2.5.1.47). Catalysed by cysteine synthase: QYQ96_08735, cysK (QYQ96_09160).

[Modules complete in this genome]
  Cysteine biosynthesis, serine => cysteine (M00021)
  Assimilatory sulfate reduction, sulfate => H2S (M00176)
